Miscellaneous in Pseudomonas monteilii QM
Subsystem of AGORA 1.03 Pseudomonas monteilii QM, a genome-scale metabolic model of Pseudomonas monteilii QM. It holds 3 reactions and 5 genes.

reaction | equation | compartment | EC | gene rule | PMID
Carboxylic Acid Dissociation | CO2 + H2O <=> H+ + Bicarbonate | cytosol | - | g.24403.CDS.1307 | -
Inorganic Triphosphatase | H2O + triphosphate(5-) => H+ + phosphate + Diphosphate | cytosol | 3.6.1.25 | - | -
Peroxidase (Multiple Substrates) | Hydrogen peroxide + methanol => formaldehyde + 2 H2O | cytosol | 1.11.1.21, 1.11.1.6, 1.11.1.7 | ((g.24403.CDS.3586 or g.24403.CDS.4111 or g.24403.CDS.5218 or g.24403.CDS.1484)) or ((g.24403.CDS.5218)) | -